One subsystem of AGORA2 Salmonella enterica subsp enterica serovar Montevideo str 29N, a genome-scale metabolic model of Salmonella enterica subsp enterica serovar Montevideo str 29N, version 2.01: 16 reactions and 21 genes.

1. ATP:2-deoxy-5-hydroxymethylcytidine-5-diphosphate phosphotransferase
   2-Deoxy-5-hydroxymethylcytidine-5-diphosphate + ATP <-> 2-Deoxy-5-hydroxymethylcytidine-5-triphosphate + ADP  (cytosol)
   Genes: WP_000963846.1

2. Cytosine Deaminase, EC 3.5.4.1
   cytosine + H2O + H+ -> Ammonium + uracil  (cytosol)
   Genes: WP_001180672.1 or SEEM29N_RS37610

3. Pyrimidine-Nucleoside Phosphorylase (Uracil), EC 2.4.2.2, 2.4.2.3
   phosphate + Uridine <-> alpha-D-Ribose 1-phosphate + uracil  (cytosol)
   Genes: WP_000045169.1 or SEEM29N_RS24540 or WP_001182428.1

4. dCTP aminohydrolase (dUMP-forming)
   dCTP + 2 H2O -> dUMP + Ammonium + Diphosphate  (cytosol)
   Genes: SEEM29N_RS32270 or WP_000553526.1

5. 5-Nucleotidase (dUMP), EC 3.1.3.5, 3.1.3.89
   dUMP + H2O -> Deoxyuridine + phosphate  (cytosol)
   Genes: (SEEM29N_RS43130 or SEEM29N_RS34360 or SEEM29N_RS23735) or SEEM29N_RS30020

6. Dihydropyrimidinase (5, 6-Dihydrouracil), EC 3.5.2.2
   5,6-dihydrouracil + H2O -> N-carbamoyl-beta-alaninate + H+  (cytosol)
   Genes: SEEM29N_RS33320

7. Dihydropyrimidinase (Dihydrothymine), EC 3.5.2.2
   5,6-dihydrothymine + H2O -> 3-Ureidoisobutyrate + H+  (cytosol)
   Genes: SEEM29N_RS33320

8. DUTP Diphosphatase, EC 3.6.1.-, 3.6.1.23, 3.6.1.9
   dUTP + H2O -> dUMP + H+ + Diphosphate  (cytosol)
   Genes: (WP_000976078.1 or SEEM29N_RS35905) or (WP_001281933.1 or SEEM29N_RS27215 or WP_001531378.1)

9. 5-Methylcytosine aminohydrolase, EC 3.5.4.1
   5-Methylcytosine + H2O + H+ -> Ammonium + Thymine  (cytosol)
   Genes: WP_001180672.1 or SEEM29N_RS37610

10. Thymidine Phosphorylase, EC 2.4.2.2, 2.4.2.4
   phosphate + Thymidine <-> 2-Deoxy-D-ribose 1-phosphate + Thymine  (cytosol)
   Genes: SEEM29N_RS42835 or WP_000477795.1

11. 5-Nucleotidase (UMP), EC 3.1.3.5
   H2O + UMP -> phosphate + Uridine  (cytosol)
   Genes: SEEM29N_RS23735 or SEEM29N_RS34360 or SEEM29N_RS43130

12. 5-Nucleotidase (dCMP), EC 3.1.3.5, 3.1.3.89
   dCMP + H2O -> Deoxycytidine + phosphate  (cytosol)
   Genes: SEEM29N_RS43130 or SEEM29N_RS34360 or SEEM29N_RS23735

13. Deoxycytidine Deaminase, EC 3.5.4.5
   Deoxycytidine + H2O + H+ -> Deoxyuridine + Ammonium  (cytosol)
   Genes: (WP_000553526.1 or SEEM29N_RS32270) or SEEM29N_RS34215

14. 5-Nucleotidase (CMP), EC 3.1.3.5, 3.1.3.91
   CMP + H2O -> Cytidine + phosphate  (cytosol)
   Genes: SEEM29N_RS43130 or SEEM29N_RS23735 or SEEM29N_RS34360

15. Cytidine Deaminase, EC 3.5.4.5
   Cytidine + H2O + H+ -> Ammonium + Uridine  (cytosol)
   Genes: (WP_000553526.1 or SEEM29N_RS32270) or SEEM29N_RS34215

16. 5-Nucleotidase (dTMP), EC 3.1.3.35, 3.1.3.5, 3.1.3.89
   dTMP + H2O -> phosphate + Thymidine  (cytosol)
   Genes: SEEM29N_RS23735 or SEEM29N_RS34360 or SEEM29N_RS43130

Subsystem: Pyrimidine catabolism